bile acids deconjugation in an organism or community that the file does not name
Subsystem of bin_133 (David-Lee86/min-com-choc), a genome-scale metabolic model of an organism or community that the file does not name. It holds 5 reactions and 2 genes.

- glycochenodeoxycholate + H2O → chenodeoxycholate + glycine in the cytosol. RXN-17388, encoded by (bin_133_contig17_10762_11256_+) or (bin_133_contig17_11304_11780_+).
- glycocholate + H2O → cholate + glycine in the cytosol. Glycocholate amidohydrolase, encoded by (bin_133_contig17_10762_11256_+) or (bin_133_contig17_11304_11780_+).
- taurocholate + H2O → cholate + taurine in the cytosol. Taurocholate amidohydrolase, no gene assigned.
- tauroursodeoxycholate + H2O → ursodeoxycholate + taurine in the cytosol. RXN-21345, no gene assigned.
- taurochenodeoxycholate + H2O → chenodeoxycholate + taurine in the cytosol. chenodeoxycholoyltaurine amidohydrolase, no gene assigned.

Genes: bin_133_contig17_10762_11256_+, bin_133_contig17_11304_11780_+